A KEGG organism pathway
Organism: Novosphingobium sp. ES2-1 (Prokaryotes > Bacteria > Alphaproteobacteria > Novosphingobium)
The steps and any description are KEGG's general ones. This genome's genes are matched to them by orthology.
Only part of this genome's gene assignments is listed here.

[Reactions]
* Biphenyl-2,3-diol => 2-Hydroxy-6-oxo-6-phenylhexa-2,4-dienoate. Biphenyl-2,3-diol + Oxygen <=> 2-Hydroxy-6-oxo-6-phenylhexa-2,4-dienoate (R03462, EC 1.13.11.39). Catalysed by biphenyl-2,3-diol 1,2-dioxygenase: IM701_20340.
* 2,3-Dihydroxy-4'-chlorobiphenyl => 2-Hydroxy-6-oxo-6-(4'-chlorophenyl)-hexa-2,4-dienoate. 2,3-Dihydroxy-4'-chlorobiphenyl + Oxygen <=> 2-Hydroxy-6-oxo-6-(4'-chlorophenyl)-hexa-2,4-dienoate (R05245, EC 1.13.11.39). Catalysed by biphenyl-2,3-diol 1,2-dioxygenase: IM701_20340.
* 2-Hydroxy-2,4-pentadienoate => 4-Hydroxy-2-oxopentanoate. 2-Hydroxy-2,4-pentadienoate + H2O <=> 4-Hydroxy-2-oxopentanoate (R02601, EC 4.2.1.80). Catalysed by 2-keto-4-pentenoate hydratase: IM701_16110, IM701_20980; 2-oxopent-4-enoate/cis-2-oxohex-4-enoate hydratase: IM701_15590.
* 4-Hydroxy-2-oxopentanoate => Pyruvate + Acetaldehyde. Acetaldehyde + Pyruvate <=> 4-Hydroxy-2-oxopentanoate (R00750, EC 4.1.3.39). Catalysed by 4-hydroxy 2-oxovalerate aldolase: dmpG (IM701_15580), dmpG (IM701_20970).
* Acetaldehyde => Acetyl-CoA. Acetaldehyde + CoA + NAD+ <=> Acetyl-CoA + NADH + H+ (R00228, EC 1.2.1.10). Catalysed by acetaldehyde dehydrogenase: IM701_15585, IM701_20975.
* 1,1-Dichloro-2-(dihydroxy-4'-chlorophenyl)-2-(4'-chlorophenyl)ethylene => 6-Oxo-2-hydroxy-7-(4'-chlorophenyl)-3,8,8-trichloroocta-2E,4E,7E-trienoate. 1,1-Dichloro-2-(dihydroxy-4'-chlorophenyl)-2-(4'-chlorophenyl)ethylene + Oxygen <=> 6-Oxo-2-hydroxy-7-(4'-chlorophenyl)-3,8,8-trichloroocta-2E,4E,7E-trienoate (R05256, EC 1.13.11.-). Catalysed by biphenyl-2,3-diol 1,2-dioxygenase: IM701_20340.
* 2-Hydroxymuconate <=> gamma-Oxalocrotonate (R03966, EC 5.3.2.6). Catalysed by 4-oxalocrotonate tautomerase: IM701_20960.
* gamma-Oxalocrotonate => 2-Hydroxy-2,4-pentadienoate. gamma-Oxalocrotonate <=> 2-Hydroxy-2,4-pentadienoate + CO2 (R02602, EC 4.1.1.77). Catalysed by 2-oxo-3-hexenedioate decarboxylase: IM701_20965.

The pathway described above: Dioxin degradation - Novosphingobium sp. ES2-1
KEGG pathway novo00621
Class: Metabolism > Xenobiotics biodegradation and metabolism
